AGORA2 Moraxella catarrhalis CO72: Others
Organism: Moraxella catarrhalis CO72
3 reactions and 5 genes.
Reactions are grouped by the subsystem they have in other AGORA2 strains.

1. NADPH protein-disulfide oxidoreductase (PRODTHLOX)
   Nicotinamide adenine dinucleotide phosphate + Protein dithiol ⇌ proton + Nicotinamide adenine dinucleotide phosphate - reduced + Protein disulfide  (cytoplasm)
   Genes: E9W_RS04285

2. triphosphoribosyl-dephospho-CoA synthase (TPRDPCOAS)
   ATP + Dephospho-CoA + proton ⇌ Adenine + 2-(5-triphosphoribosyl)-3-dephospho-CoA  (cytoplasm)
   Genes: upp [WP_003657385.1] or E9W_RS07910

3. Peptide-methionine thioredoxin-disulfide S-oxidoreductase (TRDOXOX)
   Water + Peptide-L-methionine + Oxidized thioredoxin ⇌ Peptide-L-methionine (R)-S-oxide + Reduced thioredoxin  (cytoplasm)
   Genes: E9W_RS02790 or E9W_RS05245

Genes: E9W_RS04285, upp, E9W_RS07910, E9W_RS02790, E9W_RS05245